Pflur (auz107/DS_Lab): Phenylalanine Tyrosine Tryptophan Biosynthesis
Organism: an organism or community that the file does not name
25 reactions and 36 genes.

reaction | equation | compartment | EC | gene rule | PMID
ENZRXN3EM_83: TyrAc+AroF; bifunctional protein (prephenate dehydrogenase + 3-phosphoshikimate 1-carboxyvinyltransferase) | L-arogenate + NAD+ → CO2 + L-tyrosine + NADH | cytoplasm | 1.3.1.43 | 1_PFLU1647 | -
ENZRXN3EM_284: tyrosyl-tRNA synthetase | ATP + L-tyrosine + tRNAtyr → AMP + diphosphate + L-tyrosyl-tRNAtyr | cytoplasm | 6.1.1.1 | 1_PFLU5544 | -
ENZRXN3EM_471: aromatic-amino-acid aminotransferase | L-glutamate + p-hydroxyphenylpyruvate ⇌ alpha-ketoglutarate + L-tyrosine | cytoplasm | 2.6.1.57 | 1_PFLU4209 | -
ENZRXN3EM_1067__ENZRXN3EM_470__ENZRXN3EM_79: putative histidinol-phosphate aminotransferase__aromatic-amino-acid aminotransferase__aminotransferase | L-glutamate + phenylpyruvate ⇌ alpha-ketoglutarate + L-phenylalanine | cytoplasm | 2.6.1.57 | (1_PFLU0897) or (1_PFLU4209) or (1_PFLU4460) | -
ENZRXN3EM_488: phenylalanyl-tRNA synthetase | ATP + L-phenylalanine + tRNAphe → AMP + diphosphate + L-phenylalanyl-tRNAphe | cytoplasm | 6.1.1.20 | 1_PFLU4144 and 1_PFLU4143 | -
ENZRXN3EM_1237__ENZRXN3EM_614: putative phenylacetaldehyde dehydrogenase__putative phenylacetaldehyde dehydrogenase | NAD+ + phenylacetaldehyde ⇌ NADH + phenylacetate | cytoplasm | 1.2.1.39 | (1_PFLU3097) or (1_PFLU3086) | -
ENZRXN3EM_496__ENZRXN3EM_798: putative alcohol dehydrogenase__probable alcohol dehydrogenase | NADH + phenylacetaldehyde ⇌ 2-phenylethanol + NAD+ | cytoplasm | 1.1.1.1 | (1_PFLU4115) or (1_PFLU1412) | -
ENZRXN3EM_700__ENZRXN3EM_752__ENZRXN3EM_753: phospho-2-dehydro-3-deoxyheptonate aldolase, Tyr-sensitive__phospho-2-dehydro-3-deoxyheptonate aldolase__phospho-2-dehydro-3-deoxyheptonate aldolase | D-erythrose-4-phosphate + phosphoenolpyruvate → 3-deoxy-D-arabino-heptulosonate-7-phosphate + phosphate | cytoplasm | 2.5.1.54 | (1_PFLU2184) or (1_PFLU1723) or (1_PFLU1704) | -
ENZRXN3EM_959: 3-dehydroquinate synthase | 3-deoxy-D-arabino-heptulosonate-7-phosphate → 3-dehydroquinate + phosphate | cytoplasm | 4.2.3.4 | 1_PFLU0412 | -
ENZRXN3EM_307__ENZRXN3EM_923__ENZRXN3EM_1354: 3-dehydroquinate dehydratase__3-dehydroquinate dehydratase__putative dehydroquinate dehydratase | 3-dehydroquinate ⇌ 3-dehydro-shikimate | cytoplasm | 4.2.1.10 | (1_PFLU5364) or (1_PFLU0619) or (1_PFLU4274) | -
ENZRXN3EM_1006__ENZRXN3EM_306: shikimate dehydrogenase__shikimate dehydrogenase | NADP+ + shikimate ⇌ 3-dehydro-shikimate + NADPH | cytoplasm | 1.1.1.25 | (1_PFLU0024) or (1_PFLU5365) | -
ENZRXN3EM_960: shikimate kinase I | ATP + shikimate → ADP + shikimate-3-phosphate | cytoplasm | 2.7.1.71 | 1_PFLU0411 | -
ENZRXN3EM_647__ENZRXN3EM_85: putative 3-phosphoshikimate 1-carboxyvinyltransferase__TyrAc+AroF; bifunctional protein (prephenate dehydrogenase + 3-phosphoshikimate 1-carboxyvinyltransferase) | phosphoenolpyruvate + shikimate-3-phosphate ⇌ 5-enolpyruvyl-shikimate-3-phosphate + phosphate | cytoplasm | 2.5.1.19 | (1_PFLU2774) or (1_PFLU1647) | -
ENZRXN3EM_459: chorismate synthase | 5-enolpyruvyl-shikimate-3-phosphate → chorismate + phosphate | cytoplasm | 4.2.3.5 | 1_PFLU4338 | -
ENZRXN3EM_279__ENZRXN3EM_804: anthranilate synthase__anthranilate synthase | chorismate + L-glutamine → anthranilate + L-glutamate + pyruvate | cytoplasm | 4.1.3.27 | (1_PFLU5561 and 1_PFLU5560) or (1_PFLU1385 and 1_PFLU1384) | -
ENZRXN3EM_281: anthranilate phosphoribosyltransferase (ec 2.4.2.18) | 5-phosphoribosyl 1-pyrophosphate + anthranilate → diphosphate + N-(5'-phosphoribosyl)-anthranilate | cytoplasm | 2.4.2.18 | 1_PFLU5559 | -
ENZRXN3EM_478: putative N-(5'-phosphoribosyl)anthranilate isomerase | N-(5'-phosphoribosyl)-anthranilate ⇌ 1-(o-carboxyphenylamino)-1'-deoxyribulose-5'-phosphate | cytoplasm | 5.3.1.24 | 1_PFLU4188 | -
ENZRXN3EM_282: indole-3-glycerol phosphate synthase | 1-(o-carboxyphenylamino)-1'-deoxyribulose-5'-phosphate → CO2 + indole-3-glycerol-phosphate | cytoplasm | 4.1.1.48 | 1_PFLU5558 | -
ENZRXN3EM_1002: tryptophan synthase | indole-3-glycerol-phosphate + L-serine ⇌ D-glyceraldehyde-3-phosphate + L-tryptophan | cytoplasm | 4.2.1.20 | 1_PFLU0036 and 1_PFLU0035 | -
ENZRXN3EM_1058: putative tryptophanyl-tRNA synthetase | ATP + L-tryptophan + tRNAtrp → AMP + diphosphate + L-tryptophanyl-tRNAtrp | cytoplasm | 6.1.1.2 | 1_PFLU0834 | -
ENZRXN3EM_1683: tryptophan synthase, alpha half-reaction | indole-3-glycerol-phosphate ⇌ D-glyceraldehyde-3-phosphate + indole | cytoplasm | 4.2.1.20 | 1_PFLU0036 and 1_PFLU0035 | -
ENZRXN3EM_1001: tryptophan synthase | indole + L-serine → L-tryptophan | cytoplasm | 4.2.1.20 | 1_PFLU0036 and 1_PFLU0035 | -
ENZRXN3EM_46: AroQ (periplasmic) chorismate mutase precursor | chorismate → prephenate | cytoplasm | 5.4.99.5 | 1_PFLU0346 | -
ENZRXN3EM_84: TyrAc+AroF; bifunctional protein (prephenate dehydrogenase + 3-phosphoshikimate 1-carboxyvinyltransferase) | NAD+ + prephenate → CO2 + NADH + p-hydroxyphenylpyruvate | cytoplasm | 1.3.1.12 | 1_PFLU1647 | -
ENZRXN3EM_760__ENZRXN3EM_783: chorismate mutase/prephenate dehydratase__cyclohexadienyl dehydratase precursor | prephenate → CO2 + phenylpyruvate | cytoplasm | 4.2.1.51 | (1_PFLU1645) or (1_PFLU1513) | -